A KEGG organism pathway
Organism: Chryseobacterium sp. IHB B 17019 (Prokaryotes > Bacteria > Bacteroidota > Chryseobacterium)
Derived from the reference map by orthology, which does not show that the pathway is active here.

[Genes]
* ATE47_08205: DNA polymerase III subunit epsilon [K02342; EC 2.7.7.7]
* ATE47_11695: DNA polymerase III subunit epsilon [K02342; EC 2.7.7.7]
* ATE47_17770: DNA polymerase III subunit epsilon [K02342; EC 2.7.7.7]
* ATE47_04360: DNA polymerase III subunit alpha [K02337; EC 2.7.7.7]
* ATE47_06215: DNA polymerase III subunit gamma/tau [K02343; EC 2.7.7.7]
* ATE47_10040: DNA polymerase III subunit delta' [K02341; EC 2.7.7.7]
* ATE47_05470: DNA polymerase III subunit delta [K02340; EC 2.7.7.7]
* ATE47_09200: DNA polymerase III subunit beta [K02338; EC 2.7.7.7]
* ATE47_15725: replicative DNA helicase [K02314; EC 5.6.2.3]
* ATE47_03755: DNA primase [K02316; EC 2.7.7.101]
* ATE47_01495: single-stranded DNA-binding protein [K03111]
* ATE47_08340: single-stranded DNA-binding protein [K03111]
* ATE47_15730: ribonuclease HI [K03469; EC 3.1.26.4]
* ATE47_12795: ribonuclease HII [K03470; EC 3.1.26.4]
* ATE47_02380: DNA polymerase I [K02335; EC 2.7.7.7]
* ATE47_02425: DNA ligase [K01972; EC 6.5.1.2]

Name of this pathway: DNA replication - Chryseobacterium sp. IHB B 17019
KEGG pathway cih03030
Class: Genetic Information Processing > Replication and repair
